A KEGG organism pathway
Organism: Azoarcus sp. KH32C (Prokaryotes > Bacteria > Betaproteobacteria > Azoarcus)
Genes are placed on KEGG's reference pathway by orthology. The organism may not use every step.

Reaction sequence 1
1) Acetyl-[acyl-carrier protein] + Malonyl-[acyl-carrier protein] => Acetoacetyl-[acp]. Acetyl-[acyl-carrier protein] + Malonyl-[acyl-carrier protein] <=> Acetoacetyl-[acp] + CO2 + Acyl-carrier protein (R04355, EC 2.3.1.179, 2.3.1.41). Catalysed by 3-oxoacyl-[acyl-carrier-protein] synthase I: fabF (AZKH_1776); 3-oxoacyl-[acyl-carrier-protein] synthase II: fabF (AZKH_2847), fabF (AZKH_p0024), fabF (AZKH_p0439).
2) Acetoacetyl-[acp] <=> (3R)-3-Hydroxybutanoyl-[acyl-carrier protein]. (3R)-3-Hydroxybutanoyl-[acyl-carrier protein] + NADP+ <=> Acetoacetyl-[acp] + NADPH + H+ (R04533, EC 1.1.1.100). Catalysed by 3-oxoacyl-[acyl-carrier protein] reductase: fabG (AZKH_1773), AZKH_1970, dzdZ (AZKH_2150), fabG (AZKH_2261), fabG (AZKH_2849).
3) (3R)-3-Hydroxybutanoyl-[acyl-carrier protein] <=> But-2-enoyl-[acyl-carrier protein]. (3R)-3-Hydroxybutanoyl-[acyl-carrier protein] <=> But-2-enoyl-[acyl-carrier protein] + H2O (R04428, EC 4.2.1.59). Catalysed by 3-hydroxyacyl-[acyl-carrier-protein] dehydratase: fabA_fabZ (AZKH_1781), fabA_fabZ (AZKH_2389).
4) But-2-enoyl-[acyl-carrier protein] <=> Butyryl-[acp]. Butyryl-[acp] + NAD+ <=> But-2-enoyl-[acyl-carrier protein] + NADH + H+ (R04429, EC 1.3.1.9). Catalysed by enoyl-[acyl-carrier protein] reductase I: fabI (AZKH_1838), AZKH_2071. Alternatively: Butyryl-[acp] + NADP+ <=> But-2-enoyl-[acyl-carrier protein] + NADPH + H+ (R04430, EC 1.3.1.10). Catalysed by enoyl-[acyl-carrier protein] reductase I: fabI, AZKH_2071.
5) Butyryl-[acp] + Malonyl-[acyl-carrier protein] => 3-Oxohexanoyl-[acp]. Butyryl-[acp] + Malonyl-[acyl-carrier protein] <=> 3-Oxohexanoyl-[acp] + CO2 + Acyl-carrier protein (R04952, EC 2.3.1.179, 2.3.1.41). Catalysed by 3-oxoacyl-[acyl-carrier-protein] synthase I: fabF; 3-oxoacyl-[acyl-carrier-protein] synthase II: fabF.
6) 3-Oxohexanoyl-[acp] <=> (3R)-3-Hydroxyhexanoyl-[acyl-carrier protein]. (3R)-3-Hydroxyhexanoyl-[acyl-carrier protein] + NADP+ <=> 3-Oxohexanoyl-[acp] + NADPH + H+ (R04953, EC 1.1.1.100). Catalysed by 3-oxoacyl-[acyl-carrier protein] reductase: fabG, AZKH_1970, dzdZ.
7) (3R)-3-Hydroxyhexanoyl-[acyl-carrier protein] <=> trans-Hex-2-enoyl-[acp]. (3R)-3-Hydroxyhexanoyl-[acyl-carrier protein] <=> trans-Hex-2-enoyl-[acp] + H2O (R04954, EC 4.2.1.59). Catalysed by 3-hydroxyacyl-[acyl-carrier-protein] dehydratase: fabA_fabZ.
8) trans-Hex-2-enoyl-[acp] <=> Hexanoyl-[acp]. Hexanoyl-[acp] + NAD+ <=> trans-Hex-2-enoyl-[acp] + NADH + H+ (R04955, EC 1.3.1.9). Catalysed by enoyl-[acyl-carrier protein] reductase I: fabI, AZKH_2071. Alternatively: Hexanoyl-[acp] + NADP+ <=> trans-Hex-2-enoyl-[acp] + NADPH + H+ (R04956, EC 1.3.1.10). Catalysed by enoyl-[acyl-carrier protein] reductase I: fabI, AZKH_2071.
9) Hexanoyl-[acp] + Malonyl-[acyl-carrier protein] => 3-Oxooctanoyl-[acp]. Hexanoyl-[acp] + Malonyl-[acyl-carrier protein] <=> 3-Oxooctanoyl-[acp] + CO2 + Acyl-carrier protein (R04957, EC 2.3.1.179, 2.3.1.41). Catalysed by 3-oxoacyl-[acyl-carrier-protein] synthase I: fabF; 3-oxoacyl-[acyl-carrier-protein] synthase II: fabF.
10) 3-Oxooctanoyl-[acp] <=> (3R)-3-Hydroxyoctanoyl-[acyl-carrier protein]. (3R)-3-Hydroxyoctanoyl-[acyl-carrier protein] + NADP+ <=> 3-Oxooctanoyl-[acp] + NADPH + H+ (R04536, EC 1.1.1.100). Catalysed by 3-oxoacyl-[acyl-carrier protein] reductase: fabG, AZKH_1970, dzdZ.
11) (3R)-3-Hydroxyoctanoyl-[acyl-carrier protein] <=> trans-Oct-2-enoyl-[acp]. (3R)-3-Hydroxyoctanoyl-[acyl-carrier protein] <=> trans-Oct-2-enoyl-[acp] + H2O (R04537, EC 4.2.1.59). Catalysed by 3-hydroxyacyl-[acyl-carrier-protein] dehydratase: fabA_fabZ.
12) trans-Oct-2-enoyl-[acp] <=> Octanoyl-[acp]. Octanoyl-[acp] + NAD+ <=> trans-Oct-2-enoyl-[acp] + NADH + H+ (R04958, EC 1.3.1.9). Catalysed by enoyl-[acyl-carrier protein] reductase I: fabI, AZKH_2071. Alternatively: Octanoyl-[acp] + NADP+ <=> trans-Oct-2-enoyl-[acp] + NADPH + H+ (R04959, EC 1.3.1.10). Catalysed by enoyl-[acyl-carrier protein] reductase I: fabI, AZKH_2071.
13) Octanoyl-[acp] + Malonyl-[acyl-carrier protein] => 3-Oxodecanoyl-[acp]. Octanoyl-[acp] + Malonyl-[acyl-carrier protein] <=> 3-Oxodecanoyl-[acp] + CO2 + Acyl-carrier protein (R04960, EC 2.3.1.179, 2.3.1.41). Catalysed by 3-oxoacyl-[acyl-carrier-protein] synthase I: fabF; 3-oxoacyl-[acyl-carrier-protein] synthase II: fabF.
14) 3-Oxodecanoyl-[acp] <=> (3R)-3-Hydroxydecanoyl-[acyl-carrier protein]. (3R)-3-Hydroxydecanoyl-[acyl-carrier protein] + NADP+ <=> 3-Oxodecanoyl-[acp] + NADPH (R04534, EC 1.1.1.100). Catalysed by 3-oxoacyl-[acyl-carrier protein] reductase: fabG, AZKH_1970, dzdZ.
15) (3R)-3-Hydroxydecanoyl-[acyl-carrier protein] <=> trans-Dec-2-enoyl-[acp]. (3R)-3-Hydroxydecanoyl-[acyl-carrier protein] <=> trans-Dec-2-enoyl-[acp] + H2O (R04535, EC 4.2.1.59). Catalysed by 3-hydroxyacyl-[acyl-carrier-protein] dehydratase: fabA_fabZ.
16) trans-Dec-2-enoyl-[acp] <=> Decanoyl-[acp]. Decanoyl-[acp] + NAD+ <=> trans-Dec-2-enoyl-[acp] + NADH + H+ (R04961, EC 1.3.1.9). Catalysed by enoyl-[acyl-carrier protein] reductase I: fabI, AZKH_2071. Alternatively: Decanoyl-[acp] + NADP+ <=> trans-Dec-2-enoyl-[acp] + NADPH + H+ (R04962, EC 1.3.1.10). Catalysed by enoyl-[acyl-carrier protein] reductase I: fabI, AZKH_2071.
17) Decanoyl-[acp] + Malonyl-[acyl-carrier protein] => 3-Oxododecanoyl-[acp]. Decanoyl-[acp] + Malonyl-[acyl-carrier protein] <=> 3-Oxododecanoyl-[acp] + CO2 + Acyl-carrier protein (R04963, EC 2.3.1.179, 2.3.1.41). Catalysed by 3-oxoacyl-[acyl-carrier-protein] synthase I: fabF; 3-oxoacyl-[acyl-carrier-protein] synthase II: fabF.
18) 3-Oxododecanoyl-[acp] <=> (3R)-3-Hydroxydodecanoyl-[acyl-carrier protein]. (3R)-3-Hydroxydodecanoyl-[acyl-carrier protein] + NADP+ <=> 3-Oxododecanoyl-[acp] + NADPH + H+ (R04964, EC 1.1.1.100). Catalysed by 3-oxoacyl-[acyl-carrier protein] reductase: fabG, AZKH_1970, dzdZ.
19) (3R)-3-Hydroxydodecanoyl-[acyl-carrier protein] <=> trans-Dodec-2-enoyl-[acp]. (3R)-3-Hydroxydodecanoyl-[acyl-carrier protein] <=> trans-Dodec-2-enoyl-[acp] + H2O (R04965, EC 4.2.1.59). Catalysed by 3-hydroxyacyl-[acyl-carrier-protein] dehydratase: fabA_fabZ.
20) trans-Dodec-2-enoyl-[acp] <=> Dodecanoyl-[acyl-carrier protein]. Dodecanoyl-[acyl-carrier protein] + NAD+ <=> trans-Dodec-2-enoyl-[acp] + NADH + H+ (R04724, EC 1.3.1.9). Catalysed by enoyl-[acyl-carrier protein] reductase I: fabI, AZKH_2071. Alternatively: Dodecanoyl-[acyl-carrier protein] + NADP+ <=> trans-Dodec-2-enoyl-[acp] + NADPH + H+ (R04725, EC 1.3.1.10). Catalysed by enoyl-[acyl-carrier protein] reductase I: fabI, AZKH_2071.
21) Dodecanoyl-[acyl-carrier protein] + Malonyl-[acyl-carrier protein] => 3-Oxotetradecanoyl-[acp]. Dodecanoyl-[acyl-carrier protein] + Malonyl-[acyl-carrier protein] <=> 3-Oxotetradecanoyl-[acp] + CO2 + Acyl-carrier protein (R04726, EC 2.3.1.179, 2.3.1.41). Catalysed by 3-oxoacyl-[acyl-carrier-protein] synthase I: fabF; 3-oxoacyl-[acyl-carrier-protein] synthase II: fabF.
22) 3-Oxotetradecanoyl-[acp] <=> (3R)-3-Hydroxytetradecanoyl-[acyl-carrier protein]. (3R)-3-Hydroxytetradecanoyl-[acyl-carrier protein] + NADP+ <=> 3-Oxotetradecanoyl-[acp] + NADPH + H+ (R04566, EC 1.1.1.100). Catalysed by 3-oxoacyl-[acyl-carrier protein] reductase: fabG, AZKH_1970, dzdZ.
23) (3R)-3-Hydroxytetradecanoyl-[acyl-carrier protein] <=> trans-Tetradec-2-enoyl-[acp]. (3R)-3-Hydroxytetradecanoyl-[acyl-carrier protein] <=> trans-Tetradec-2-enoyl-[acp] + H2O (R04568, EC 4.2.1.59). Catalysed by 3-hydroxyacyl-[acyl-carrier-protein] dehydratase: fabA_fabZ.
24) trans-Tetradec-2-enoyl-[acp] <=> Tetradecanoyl-[acp]. Tetradecanoyl-[acp] + NAD+ <=> trans-Tetradec-2-enoyl-[acp] + NADH + H+ (R04966, EC 1.3.1.9). Catalysed by enoyl-[acyl-carrier protein] reductase I: fabI, AZKH_2071. Alternatively: Tetradecanoyl-[acp] + NADP+ <=> trans-Tetradec-2-enoyl-[acp] + NADPH + H+ (R04967, EC 1.3.1.10). Catalysed by enoyl-[acyl-carrier protein] reductase I: fabI, AZKH_2071.
25) Tetradecanoyl-[acp] + Malonyl-[acyl-carrier protein] => 3-Oxohexadecanoyl-[acp]. Tetradecanoyl-[acp] + Malonyl-[acyl-carrier protein] <=> 3-Oxohexadecanoyl-[acp] + CO2 + Acyl-carrier protein (R04968, EC 2.3.1.179, 2.3.1.41). Catalysed by 3-oxoacyl-[acyl-carrier-protein] synthase I: fabF; 3-oxoacyl-[acyl-carrier-protein] synthase II: fabF.
26) 3-Oxohexadecanoyl-[acp] <=> (3R)-3-Hydroxypalmitoyl-[acyl-carrier protein]. (3R)-3-Hydroxypalmitoyl-[acyl-carrier protein] + NADP+ <=> 3-Oxohexadecanoyl-[acp] + NADPH + H+ (R04543, EC 1.1.1.100). Catalysed by 3-oxoacyl-[acyl-carrier protein] reductase: fabG, AZKH_1970, dzdZ.
27) (3R)-3-Hydroxypalmitoyl-[acyl-carrier protein] <=> trans-Hexadec-2-enoyl-[acp]. (3R)-3-Hydroxypalmitoyl-[acyl-carrier protein] <=> trans-Hexadec-2-enoyl-[acp] + H2O (R04544, EC 4.2.1.59). Catalysed by 3-hydroxyacyl-[acyl-carrier-protein] dehydratase: fabA_fabZ.
28) trans-Hexadec-2-enoyl-[acp] <=> Hexadecanoyl-[acp]. Hexadecanoyl-[acp] + NAD+ <=> trans-Hexadec-2-enoyl-[acp] + NADH + H+ (R04969, EC 1.3.1.9). Catalysed by enoyl-[acyl-carrier protein] reductase I: fabI, AZKH_2071. Alternatively: Hexadecanoyl-[acp] + NADP+ <=> trans-Hexadec-2-enoyl-[acp] + NADPH + H+ (R04970, EC 1.3.1.10). Catalysed by enoyl-[acyl-carrier protein] reductase I: fabI, AZKH_2071.

Reaction sequence 2 (genes listed for only part of it)
1) Acetyl-CoA <=> Malonyl-CoA. ATP + Acetyl-CoA + HCO3- <=> ADP + Orthophosphate + Malonyl-CoA (R00742, EC 6.4.1.2). Catalysed by acetyl-CoA carboxylase, biotin carboxylase subunit: accC (AZKH_3747); acetyl-CoA carboxylase carboxyl transferase subunit alpha: accA (AZKH_3688); acetyl-CoA carboxylase carboxyl transferase subunit beta: accD (AZKH_3106); acetyl-CoA carboxylase biotin carboxyl carrier protein: accB (AZKH_3746).
2) Malonyl-CoA => Malonyl-[acyl-carrier protein]. Malonyl-CoA + Acyl-carrier protein <=> CoA + Malonyl-[acyl-carrier protein] (R01626, EC 2.3.1.39). Catalysed by [acyl-carrier-protein] S-malonyltransferase: AZKH_1584, fabD (AZKH_2850).
3) From the substrate of step 1: Acetyl-CoA => Acetyl-[acyl-carrier protein]. Reaction R01624. No gene is listed for this step.
4) Acetyl-[acyl-carrier protein] + Malonyl-[acyl-carrier protein] => Acetoacetyl-[acp]. Reaction R04355 (fabF), as in step 1 of reaction sequence 1.
  Alternative to steps 3-4: Acetyl-CoA + Malonyl-[acyl-carrier protein] => Acetoacetyl-[acp]. Acetyl-CoA + Malonyl-[acyl-carrier protein] <=> Acetoacetyl-[acp] + CoA + CO2 (R10707, EC 2.3.1.180). Catalysed by 3-oxoacyl-[acyl-carrier-protein] synthase III: fabH (AZKH_2851).

Further reactions
  Hexadecanoic acid => Palmitoyl-CoA. ATP + Hexadecanoic acid + CoA <=> AMP + Palmitoyl-CoA + Diphosphate (R01280, EC 6.2.1.3). Catalysed by long-chain-fatty-acid---CoA ligase: AZKH_2502, AZKH_3122, AZKH_4034.
  Acyl-[acyl-carrier protein] + Malonyl-[acyl-carrier protein] => 3-Oxoacyl-[acyl-carrier protein]. Acyl-[acyl-carrier protein] + Malonyl-[acyl-carrier protein] <=> 3-Oxoacyl-[acyl-carrier protein] + CO2 + Acyl-carrier protein (R02768, EC 2.3.1.179, 2.3.1.41). Catalysed by 3-oxoacyl-[acyl-carrier-protein] synthase I: fabF; 3-oxoacyl-[acyl-carrier-protein] synthase II: fabF.
  3-Oxoacyl-[acyl-carrier protein] <=> (3R)-3-Hydroxyacyl-[acyl-carrier protein]. (3R)-3-Hydroxyacyl-[acyl-carrier protein] + NADP+ <=> 3-Oxoacyl-[acyl-carrier protein] + NADPH + H+ (R02767, EC 1.1.1.100). Catalysed by 3-oxoacyl-[acyl-carrier protein] reductase: fabG, AZKH_1970, dzdZ.
  (3R)-3-Hydroxyacyl-[acyl-carrier protein] <=> trans-2,3-Dehydroacyl-[acyl-carrier protein]. (3R)-3-Hydroxyacyl-[acyl-carrier protein] <=> trans-2,3-Dehydroacyl-[acyl-carrier protein] + H2O (R10208, EC 4.2.1.59). Catalysed by 3-hydroxyacyl-[acyl-carrier-protein] dehydratase: fabA_fabZ.
  trans-2,3-Dehydroacyl-[acyl-carrier protein] <=> Acyl-[acyl-carrier protein]. Acyl-[acyl-carrier protein] + NAD+ <=> trans-2,3-Dehydroacyl-[acyl-carrier protein] + NADH + H+ (R01403, EC 1.3.1.9). Catalysed by enoyl-[acyl-carrier protein] reductase I: fabI, AZKH_2071.
  trans-2,3-Dehydroacyl-[acyl-carrier protein] <=> Acyl-[acyl-carrier protein]. Acyl-[acyl-carrier protein] + NADP+ <=> trans-2,3-Dehydroacyl-[acyl-carrier protein] + NADPH + H+ (R01404, EC 1.3.1.10). Catalysed by enoyl-[acyl-carrier protein] reductase I: fabI, AZKH_2071.
  Hexadecanoyl-[acp] + Malonyl-[acyl-carrier protein] => 3-Oxostearoyl-[acp]. Hexadecanoyl-[acp] + Malonyl-[acyl-carrier protein] <=> 3-Oxostearoyl-[acp] + Acyl-carrier protein + CO2 (R07762, EC 2.3.1.179, 2.3.1.41). Catalysed by 3-oxoacyl-[acyl-carrier-protein] synthase I: fabF; 3-oxoacyl-[acyl-carrier-protein] synthase II: fabF.
  3-Oxostearoyl-[acp] <=> (3R)-3-Hydroxyoctadecanoyl-[acyl-carrier protein]. 3-Oxostearoyl-[acp] + NADPH + H+ <=> (3R)-3-Hydroxyoctadecanoyl-[acyl-carrier protein] + NADP+ (R07763, EC 1.1.1.100). Catalysed by 3-oxoacyl-[acyl-carrier protein] reductase: fabG, AZKH_1970, dzdZ.
  (3R)-3-Hydroxyoctadecanoyl-[acyl-carrier protein] <=> (2E)-Octadecenoyl-[acp]. (3R)-3-Hydroxyoctadecanoyl-[acyl-carrier protein] <=> (2E)-Octadecenoyl-[acp] + H2O (R07764, EC 2.3.1.-, 4.2.1.-). Catalysed by 3-hydroxyacyl-[acyl-carrier-protein] dehydratase: fabA_fabZ.
  (2E)-Octadecenoyl-[acp] <=> Octadecanoyl-[acyl-carrier protein]. (2E)-Octadecenoyl-[acp] + NADH + H+ <=> Octadecanoyl-[acyl-carrier protein] + NAD+ (R07765, EC 1.3.1.9). Catalysed by enoyl-[acyl-carrier protein] reductase I: fabI, AZKH_2071.
  Long-chain fatty acid => Long-chain acyl-CoA. ATP + Long-chain fatty acid + CoA <=> AMP + Diphosphate + Long-chain acyl-CoA (R00390, EC 6.2.1.3). Catalysed by long-chain-fatty-acid---CoA ligase: AZKH_2502, AZKH_3122, AZKH_4034.

Other genes on the map
  acpP (AZKH_1508): acyl carrier protein [K02078]
  acpP (AZKH_1784): acyl carrier protein [K02078]
  acpP (AZKH_2848): acyl carrier protein [K02078]
  AZKH_3588: hypothetical protein [K02078]
  AZKH_p0440: phosphopantetheine-binding protein [K02078]

Compounds on the reference map, across all species
Acetyl-CoA; Malonyl-CoA; Palmitoyl-CoA; Acyl-[acyl-carrier protein]; Acyl-carrier protein; Hexadecanoic acid; Malonate; Long-chain fatty acid; 3-Oxoacyl-[acyl-carrier protein]; trans-2,3-Dehydroacyl-[acyl-carrier protein]; (9Z)-Octadecenoic acid; Oleoyl-[acyl-carrier protein]; Malonyl-[acyl-carrier protein]; (3R)-3-Hydroxyacyl-[acyl-carrier protein]; Octadecanoic acid; Decanoic acid; Dodecanoic acid; Long-chain acyl-CoA; Acetyl-[acyl-carrier protein]; Octadecanoyl-[acyl-carrier protein]; cis-Dec-3-enoyl-[acp]; But-2-enoyl-[acyl-carrier protein]; (3R)-3-Hydroxybutanoyl-[acyl-carrier protein]; (3R)-3-Hydroxydecanoyl-[acyl-carrier protein]; (3R)-3-Hydroxyoctanoyl-[acyl-carrier protein]; (3R)-3-Hydroxypalmitoyl-[acyl-carrier protein]; (3R)-3-Hydroxytetradecanoyl-[acyl-carrier protein]; Dodecanoyl-[acyl-carrier protein]; Acetoacetyl-[acp]; Butyryl-[acp]; 3-Oxohexanoyl-[acp]; (3R)-3-Hydroxyhexanoyl-[acyl-carrier protein]; trans-Hex-2-enoyl-[acp]; Hexanoyl-[acp]; 3-Oxooctanoyl-[acp]; trans-Oct-2-enoyl-[acp]; Octanoyl-[acp]; 3-Oxodecanoyl-[acp]; trans-Dec-2-enoyl-[acp]; Decanoyl-[acp]; 3-Oxododecanoyl-[acp]; (3R)-3-Hydroxydodecanoyl-[acyl-carrier protein]; trans-Dodec-2-enoyl-[acp]; 3-Oxotetradecanoyl-[acp]; trans-Tetradec-2-enoyl-[acp]; Tetradecanoyl-[acp]; 3-Oxohexadecanoyl-[acp]; trans-Hexadec-2-enoyl-[acp]; Hexadecanoyl-[acp]; Octanoic acid; Tetradecanoic acid; (9Z)-Hexadecenoic acid; 3-Oxostearoyl-[acp]; (3R)-3-Hydroxyoctadecanoyl-[acyl-carrier protein]; (2E)-Octadecenoyl-[acp]; Hexadecenoyl-[acyl-carrier protein]; Long-chain acyl-[acyl-carrier protein]; n-7 Unsaturated acyl-[acyl-carrier protein]

This pathway is Fatty acid biosynthesis - Azoarcus sp. KH32C.
KEGG pathway aza00061
Class: Metabolism > Lipid metabolism

Modules complete in this genome
  beta-Oxidation, acyl-CoA synthesis (M00086)
  Fatty acid biosynthesis, initiation (M00082)
  Fatty acid biosynthesis, elongation (M00083)

Related pathways
  Citrate cycle (TCA cycle); Fatty acid degradation; Mycolic acid biosynthesis; beta-Alanine metabolism; Glycerolipid metabolism; Glycerophospholipid metabolism; Pyruvate metabolism; Lipoic acid metabolism
